Pathway: Biosynthesis of cofactors - Bacillus thuringiensis serovar kurstaki HD73 (part 2 of 2)
KEGG pathway btt01240
Organism: Bacillus thuringiensis serovar kurstaki HD73 (Prokaryotes > Bacteria > Bacilli > Bacillus)
Genes are placed on KEGG's reference pathway by orthology. The organism may not use every step.

Molybdenum cofactor biosynthesis, GTP => molybdenum cofactor (module M00880, complete in this genome):
Step 2: (8S)-3',8-Cyclo-7,8-dihydroguanosine 5'-triphosphate => Precursor Z. (8S)-3',8-Cyclo-7,8-dihydroguanosine 5'-triphosphate + H2O <=> Precursor Z + Diphosphate (R11372, EC 4.6.1.17). Catalysed by cyclic pyranopterin monophosphate synthase: HD73_5032.
Step 3: Precursor Z => Molybdopterin. Precursor Z + 2 Thiocarboxy-[sulfur-carrier protein] <=> Molybdopterin + 2 Sulfur-carrier protein (R09395, EC 2.8.1.12). Catalysed by molybdopterin synthase catalytic subunit: HD73_2381, HD73_3837, HD73_5029.
Step 4: Molybdopterin => Adenylated molybdopterin. ATP + Molybdopterin <=> Diphosphate + Adenylated molybdopterin (R09726, EC 2.7.7.75). Catalysed by molybdopterin adenylyltransferase: HD73_5069.
Step 5: Adenylated molybdopterin => Molybdoenzyme molybdenum cofactor. Adenylated molybdopterin + Molybdate <=> Molybdoenzyme molybdenum cofactor + AMP + H2O (R09735, EC 2.10.1.1). Catalysed by molybdopterin molybdotransferase: HD73_2380, HD73_3838, HD73_5031.

Adenine ribonucleotide biosynthesis, IMP => ADP,ATP (module M00049, complete in this genome):
Step 1: IMP => N6-(1,2-Dicarboxyethyl)-AMP. GTP + IMP + L-Aspartate <=> GDP + Orthophosphate + N6-(1,2-Dicarboxyethyl)-AMP (R01135, EC 6.3.4.4). Catalysed by adenylosuccinate synthase: HD73_5884.
Step 2: N6-(1,2-Dicarboxyethyl)-AMP => AMP. N6-(1,2-Dicarboxyethyl)-AMP <=> Fumarate + AMP (R01083, EC 4.3.2.2). Catalysed by adenylosuccinate lyase: HD73_0333.
Step 3: AMP => ADP. ATP + AMP <=> 2 ADP (R00127, EC 2.7.4.3). Catalysed by adenylate kinase: HD73_0131.
Step 4: ADP => ATP. ATP + NDP <=> ADP + Nucleoside triphosphate (R00331, EC 2.7.4.6). Catalysed by nucleoside-diphosphate kinase: HD73_1744.

C1-unit interconversion, prokaryotes (module M00140, complete in this genome):
Step 1: Tetrahydrofolate => 5,10-Methylenetetrahydrofolate. 5,10-Methylenetetrahydrofolate + Glycine + H2O <=> Tetrahydrofolate + L-Serine (R00945, EC 2.1.2.1). Catalysed by glycine hydroxymethyltransferase: HD73_5723.
Step 2: 5,10-Methylenetetrahydrofolate <=> 5,10-Methenyltetrahydrofolate. 5,10-Methylenetetrahydrofolate + NADP+ <=> 5,10-Methenyltetrahydrofolate + NADPH (R01220, EC 1.5.1.5). Catalysed by methylenetetrahydrofolate dehydrogenase (NADP+) / methenyltetrahydrofolate cyclohydrolase: HD73_4483.
Step 3: 5,10-Methenyltetrahydrofolate <=> 10-Formyltetrahydrofolate. 5,10-Methenyltetrahydrofolate + H2O <=> 10-Formyltetrahydrofolate + H+ (R01655, EC 3.5.4.9). Catalysed by methylenetetrahydrofolate dehydrogenase (NADP+) / methenyltetrahydrofolate cyclohydrolase: HD73_4483.
Step 4: 10-Formyltetrahydrofolate => Tetrahydrofolate. Tetrahydrofolate + Formate + ATP <=> ADP + Orthophosphate + 10-Formyltetrahydrofolate (R00943, EC 6.3.4.3). Catalysed by formate--tetrahydrofolate ligase: HD73_2353.

Lipoic acid biosynthesis, animals and bacteria, octanoyl-ACP => dihydrolipoyl-H => dihydrolipoyl-E2 (module M00883, complete in this genome):
Step 1: Octanoyl-[acp] => [Glycine cleavage system H]-N6-octanoyl-L-lysine. Octanoyl-[acp] + Glycine cleavage system H <=> [Glycine cleavage system H]-N6-octanoyl-L-lysine + Acyl-carrier protein (R12428, EC 2.3.1.181). Catalysed by lipoyl(octanoyl) transferase: HD73_4513.
Step 2: [Glycine cleavage system H]-N6-octanoyl-L-lysine => Dihydrolipoylprotein. [Glycine cleavage system H]-N6-octanoyl-L-lysine + [Fe-S] cluster scaffold protein carrying a [4Fe-4S]2+ cluster + 2 S-Adenosyl-L-methionine + 2 Reduced [2Fe-2S] ferredoxin + 8 H+ <=> Dihydrolipoylprotein + [Fe-S] cluster scaffold protein + 2 Hydrogen sulfide + 4 Fe2+ + 2 L-Methionine + 2 5'-Deoxyadenosine + 2 Oxidized [2Fe-2S] ferredoxin (R12424, EC 2.8.1.8). Catalysed by lipoyl synthase: HD73_5343.
Step 3: Dihydrolipoylprotein => Enzyme N6-(dihydrolipoyl)lysine. Dihydrolipoylprotein + Lipoyl-carrier protein E2 <=> Glycine cleavage system H + Enzyme N6-(dihydrolipoyl)lysine (R12432, EC 2.3.1.204). Catalysed by lipoyl-[GcvH]:protein N-lipoyltransferase: HD73_5799.

Heme biosynthesis, plants and bacteria, glutamate => heme (module M00121, partly present):
Step 1: L-Glutamate => L-Glutamyl-tRNA(Glu). tRNA(Glu) + L-Glutamate + ATP <=> L-Glutamyl-tRNA(Glu) + Diphosphate + AMP (R05578, EC 6.1.1.24). Catalysed by nondiscriminating glutamyl-tRNA synthetase: HD73_0087.
Step 2: L-Glutamyl-tRNA(Glu) => (S)-4-Amino-5-oxopentanoate. Reaction R04109 (HD73_4773), as in step 1 of module M00926.
Step 3: (S)-4-Amino-5-oxopentanoate => 5-Aminolevulinate. Reaction R02272 (HD73_0601, HD73_4768), as in step 2 of module M00926.
Step 4: 5-Aminolevulinate => Porphobilinogen. Reaction R00036 (HD73_4769), as in step 3 of module M00926.
Step 5: Porphobilinogen => Hydroxymethylbilane. Reaction R00084 (HD73_4771), as in step 4 of module M00926.
Step 6: Hydroxymethylbilane => Uroporphyrinogen III. Reaction R03165 (HD73_4770, HD73_2388), as in step 5 of module M00926.
Step 7: Uroporphyrinogen III => Coproporphyrinogen III. Reaction R03197 (HD73_1222), as in step 6 of module M00926.
Step 8: Coproporphyrinogen III => Protoporphyrinogen IX. Coproporphyrinogen III + 2 S-Adenosyl-L-methionine <=> Protoporphyrinogen IX + 2 CO2 + 2 L-Methionine + 2 5'-Deoxyadenosine (R06895, EC 1.3.98.3). Catalysed by oxygen-independent coproporphyrinogen III oxidase: HD73_1007, HD73_4622.
Step 9: Protoporphyrinogen IX => Protoporphyrin. Protoporphyrinogen IX + 3 Oxygen <=> Protoporphyrin + 3 Hydrogen peroxide (R03222, EC 1.3.3.4). Catalysed by protoporphyrinogen/coproporphyrinogen III oxidase: HD73_1224, HD73_2639.
Step 10: Protoporphyrin => Heme. Protoporphyrin + Fe2+ <=> Heme + 2 H+ (R00310, EC 4.98.1.1). Catalysed by protoporphyrin/coproporphyrin ferrochelatase: HD73_1223, HD73_1375.

Thiamine biosynthesis, prokaryotes, AIR (+ DXP/glycine) => TMP/TPP (module M00895, partly present):
Step 1: Sulfur-carrier protein => Adenylyl-[sulfur-carrier protein]. Sulfur-carrier protein + ATP <=> Adenylyl-[sulfur-carrier protein] + Diphosphate (R07459, EC 2.7.7.73). Catalysed by sulfur carrier protein ThiS adenylyltransferase: HD73_0868.
Step 2: Adenylyl-[sulfur-carrier protein] => Thiocarboxy-[sulfur-carrier protein]. [Enzyme]-S-sulfanylcysteine + Adenylyl-[sulfur-carrier protein] + Reduced acceptor <=> AMP + Thiocarboxy-[sulfur-carrier protein] + [Enzyme]-cysteine + Acceptor (R07461, EC 2.8.1.4). Catalysed by tRNA uracil 4-sulfurtransferase: HD73_4945.
Step 3: New starting compound: Glycine => Iminoglycine. Glycine + Oxygen <=> Iminoglycine + Hydrogen peroxide (R07463, EC 1.4.3.19). Catalysed by glycine oxidase: HD73_0865.
Step 4: 1-Deoxy-D-xylulose 5-phosphate + Iminoglycine + Thiocarboxy-[sulfur-carrier protein] => 2-[(2R,5Z)-2-Carboxy-4-methylthiazol-5(2H)-ylidene]ethyl phosphate. 1-Deoxy-D-xylulose 5-phosphate + Iminoglycine + Thiocarboxy-[sulfur-carrier protein] <=> 2-[(2R,5Z)-2-Carboxy-4-methylthiazol-5(2H)-ylidene]ethyl phosphate + Sulfur-carrier protein + 2 H2O (R10247, EC 2.8.1.10). Catalysed by thiazole synthase: HD73_0867.
Step 5: 2-[(2R,5Z)-2-Carboxy-4-methylthiazol-5(2H)-ylidene]ethyl phosphate <=> 2-(2-Carboxy-4-methylthiazol-5-yl)ethyl phosphate (R09977, EC 5.3.99.10). Catalysed by thiazole tautomerase (transcriptional regulator TenI): HD73_0864.
Step 6: New starting compound: Aminoimidazole ribotide => 4-Amino-2-methyl-5-(phosphooxymethyl)pyrimidine. Aminoimidazole ribotide + S-Adenosyl-L-methionine <=> 4-Amino-2-methyl-5-(phosphooxymethyl)pyrimidine + 5'-Deoxyadenosine + L-Methionine + Formate + CO (R03472, EC 4.1.99.17). Catalysed by phosphomethylpyrimidine synthase: HD73_5628.
Step 7: 4-Amino-2-methyl-5-(phosphooxymethyl)pyrimidine => 4-Amino-5-hydroxymethyl-2-methylpyrimidine diphosphate. ATP + 4-Amino-2-methyl-5-(phosphooxymethyl)pyrimidine <=> ADP + 4-Amino-5-hydroxymethyl-2-methylpyrimidine diphosphate (R04509, EC 2.7.4.7). Catalysed by hydroxymethylpyrimidine/phosphomethylpyrimidine kinase: HD73_0869.
Step 8: 4-Amino-5-hydroxymethyl-2-methylpyrimidine diphosphate + 2-(2-Carboxy-4-methylthiazol-5-yl)ethyl phosphate => Thiamin monophosphate. 4-Amino-5-hydroxymethyl-2-methylpyrimidine diphosphate + 2-(2-Carboxy-4-methylthiazol-5-yl)ethyl phosphate <=> Thiamin monophosphate + Diphosphate + CO2 (R10712, EC 2.5.1.3). Catalysed by thiamine-phosphate pyrophosphorylase: HD73_0506.
Step 9: Thiamin monophosphate => Thiamin diphosphate. Reaction R00617. No gene is listed for this step.

De novo pyrimidine biosynthesis, glutamine (+ PRPP) => UMP (module M00051, partly present):
Step 1: L-Glutamine => Carbamoyl phosphate. 2 ATP + L-Glutamine + HCO3- + H2O <=> 2 ADP + Orthophosphate + L-Glutamate + Carbamoyl phosphate (R00575, EC 6.3.5.5). Catalysed by carbamoyl-phosphate synthase large subunit: HD73_4170; carbamoyl-phosphate synthase small subunit: HD73_4171.
Step 2: Carbamoyl phosphate => N-Carbamoyl-L-aspartate. Carbamoyl phosphate + L-Aspartate <=> Orthophosphate + N-Carbamoyl-L-aspartate (R01397, EC 2.1.3.2). Catalysed by aspartate carbamoyltransferase catalytic subunit: HD73_4173.
Step 3: N-Carbamoyl-L-aspartate => (S)-Dihydroorotate. (S)-Dihydroorotate + H2O <=> N-Carbamoyl-L-aspartate (R01993, EC 3.5.2.3). Catalysed by dihydroorotase: HD73_4172, HD73_5160.
Step 4: (S)-Dihydroorotate => Orotate. (S)-Dihydroorotate + NAD+ <=> Orotate + H+ + NADH (R01869, EC 1.3.1.14). Catalysed by dihydroorotate dehydrogenase electron transfer subunit: HD73_4169; dihydroorotate dehydrogenase (NAD+) catalytic subunit: HD73_4168.
Step 5: Orotate + 5-Phospho-alpha-D-ribose 1-diphosphate => Orotidine 5'-phosphate. Orotidine 5'-phosphate + Diphosphate <=> Orotate + 5-Phospho-alpha-D-ribose 1-diphosphate (R01870, EC 2.4.2.10). Catalysed by orotate phosphoribosyltransferase: HD73_4166.
Step 6: Orotidine 5'-phosphate => UMP. Orotidine 5'-phosphate <=> UMP + CO2 (R00965, EC 4.1.1.23). Catalysed by orotidine-5'-phosphate decarboxylase: HD73_4167.

NAD biosynthesis, tryptophan => quinolinate => NAD (module M00912, partly present):
Step 1: L-Tryptophan => L-Formylkynurenine. L-Tryptophan + Oxygen <=> L-Formylkynurenine (R00678, EC 1.13.11.11). Catalysed by tryptophan 2,3-dioxygenase: HD73_3238.
Step 2: L-Formylkynurenine => L-Kynurenine. Reaction R01959. No gene is listed for this step.
Step 3: L-Kynurenine => 3-Hydroxy-L-kynurenine. Reaction R01960. No gene is listed for this step.
Step 4: 3-Hydroxy-L-kynurenine => 3-Hydroxyanthranilate. 3-Hydroxy-L-kynurenine + H2O <=> 3-Hydroxyanthranilate + L-Alanine (R02668, EC 3.7.1.3). Catalysed by kynureninase: HD73_3236.
Step 5: 3-Hydroxyanthranilate => 2-Amino-3-carboxymuconate semialdehyde. Reaction R02665. No gene is listed for this step.
Step 6: 2-Amino-3-carboxymuconate semialdehyde => Quinolinate. Quinolinate + H2O <=> 2-Amino-3-carboxymuconate semialdehyde (R04293). Non-enzymatic.
Step 7: Quinolinate => Nicotinate D-ribonucleotide. Reaction R03348 (HD73_4737), as in step 3 of module M00115.
Step 8: Nicotinate D-ribonucleotide => Deamino-NAD+. Reaction R03005 (HD73_4638), as in step 4 of module M00115.
Step 9: Deamino-NAD+ => NAD+. Reaction R00189 (HD73_2164), as in step 5 of module M00115.

Further reactions:
2-Methoxy-6-all-trans-polyprenyl-1,4-benzoquinol => 5-Methoxy-2-methyl-3-(all-trans-polyprenyl)benzene-1,4-diol. S-Adenosyl-L-methionine + 2-Methoxy-6-all-trans-polyprenyl-1,4-benzoquinol <=> S-Adenosyl-L-homocysteine + 5-Methoxy-2-methyl-3-(all-trans-polyprenyl)benzene-1,4-diol (R09737, EC 2.1.1.201). Catalysed by demethylmenaquinone methyltransferase / 2-methoxy-6-polyprenyl-1,4-benzoquinol methylase: HD73_1742.
Cob(II)yrinate a,c diamide => Adenosyl cobyrinate a,c diamide. 2 ATP + 2 Cob(II)yrinate a,c diamide + [Reduced NADPH---hemoprotein reductase] <=> 2 Triphosphate + 2 Adenosyl cobyrinate a,c diamide + [Oxidized NADPH---hemoprotein reductase] (R12184, EC 2.5.1.17). Catalysed by cob(I)alamin adenosyltransferase: HD73_1707.
D-Glucose 1-phosphate => UDP-glucose. UTP + D-Glucose 1-phosphate <=> Diphosphate + UDP-glucose (R00289, EC 2.7.7.9). Catalysed by UTP--glucose-1-phosphate uridylyltransferase: HD73_5216, HD73_5678.
UDP-glucose => UDP-glucuronate. UDP-glucose + H2O + 2 NAD+ <=> UDP-glucuronate + 2 NADH + 2 H+ (R00286, EC 1.1.1.22). Catalysed by UDPglucose 6-dehydrogenase: HD73_5604, HD73_5670.
2-Oxo-3-hydroxy-4-phosphobutanoate <=> O-Phospho-4-hydroxy-L-threonine. O-Phospho-4-hydroxy-L-threonine + 2-Oxoglutarate <=> 2-Oxo-3-hydroxy-4-phosphobutanoate + L-Glutamate (R05085, EC 2.6.1.52). Catalysed by phosphoserine aminotransferase: HD73_2760.
Thiamin monophosphate => Thiamine. Thiamin monophosphate + H2O <=> Thiamine + Orthophosphate (R02135, EC 3.1.3.1). Catalysed by alkaline phosphatase: HD73_2983, HD73_4652.
Thiamine => Thiamin diphosphate. ATP + Thiamine <=> AMP + Thiamin diphosphate (R00619, EC 2.7.6.2). Catalysed by thiamine pyrophosphokinase: HD73_4144.
3-Aminopropanal => beta-Alanine. 3-Aminopropanal + NAD+ + H2O <=> beta-Alanine + NADH + H+ (R00904, EC 1.2.1.3). Catalysed by aldehyde dehydrogenase (NAD+): HD73_1514, HD73_3146, HD73_3826.
8-Amino-7-(carboxyamino)nonanoate => Dethiobiotin. 8-Amino-7-(carboxyamino)nonanoate + ATP <=> Dethiobiotin + ADP + Orthophosphate (R12934, EC 6.3.3.3). Catalysed by dethiobiotin synthetase: HD73_4420.
[Lipoyl-carrier protein E2]-N6-octanoyl-L-lysine => Enzyme N6-(dihydrolipoyl)lysine. [Lipoyl-carrier protein E2]-N6-octanoyl-L-lysine + [Fe-S] cluster scaffold protein carrying a [4Fe-4S]2+ cluster + 2 S-Adenosyl-L-methionine + 2 Reduced [2Fe-2S] ferredoxin + 8 H+ <=> Enzyme N6-(dihydrolipoyl)lysine + [Fe-S] cluster scaffold protein + 2 Hydrogen sulfide + 4 Fe2+ + 2 L-Methionine + 2 5'-Deoxyadenosine + 2 Oxidized [2Fe-2S] ferredoxin (R12423, EC 2.8.1.8). Catalysed by lipoyl synthase: HD73_5343.
D-Ribose 5-phosphate + D-Glyceraldehyde 3-phosphate + L-Glutamine => Pyridoxal phosphate. D-Ribose 5-phosphate + D-Glyceraldehyde 3-phosphate + L-Glutamine <=> Pyridoxal phosphate + L-Glutamate + 3 H2O + Orthophosphate (R10089, EC 4.3.3.6). Catalysed by pyridoxal 5'-phosphate synthase pdxS subunit: HD73_0011; pyridoxal 5'-phosphate synthase pdxT subunit: HD73_0012.
4-Amino-4-deoxychorismate => 4-Aminobenzoate. 4-Amino-4-deoxychorismate <=> 4-Aminobenzoate + Pyruvate (R05553, EC 4.1.3.38). Catalysed by 4-amino-4-deoxychorismate lyase: HD73_0070.
Phylloquinone => Phylloquinol. Phylloquinone + NADH + H+ <=> Phylloquinol + NAD+ (R03816, EC 1.6.5.2). Catalysed by NAD(P)H dehydrogenase (quinone): HD73_3566, HD73_5327.
Heme => Heme O. Heme + H2O + trans,trans-Farnesyl diphosphate <=> Heme O + Diphosphate (R07411, EC 2.5.1.141). Catalysed by heme o synthase: HD73_4229.
Heme O => Heme A. Heme O + H2O + 2 Acceptor <=> Heme A + 2 Reduced acceptor (R07412, EC 1.17.99.9). Catalysed by heme a synthase: HD73_4230.
GTP => 7,8-Dihydroneopterin 3'-triphosphate. GTP + H2O <=> 7,8-Dihydroneopterin 3'-triphosphate + Formate (R00424, EC 3.5.4.16). Catalysed by GTP cyclohydrolase IA: HD73_1740.
7,8-Dihydroneopterin 3'-triphosphate => 6-Pyruvoyltetrahydropterin. 7,8-Dihydroneopterin 3'-triphosphate <=> 6-Pyruvoyltetrahydropterin + Triphosphate (R04286, EC 4.2.3.12). Catalysed by 6-pyruvoyltetrahydropterin/6-carboxytetrahydropterin synthase: HD73_1573.
4-Methyl-5-(2-phosphooxyethyl)thiazole + 4-Amino-5-hydroxymethyl-2-methylpyrimidine diphosphate => Thiamin monophosphate. 4-Amino-5-hydroxymethyl-2-methylpyrimidine diphosphate + 4-Methyl-5-(2-phosphooxyethyl)thiazole <=> Diphosphate + Thiamin monophosphate (R03223, EC 2.5.1.3). Catalysed by thiamine-phosphate pyrophosphorylase: HD73_0506.
Menaquinone => Menaquinol. Menaquinone + H+ + NADH <=> Menaquinol + NAD+ (R02964, EC 1.6.5.2). Catalysed by NAD(P)H dehydrogenase (quinone): HD73_3566, HD73_5327.
NAD+ => NADP+. ATP + NAD+ <=> ADP + NADP+ (R00104, EC 2.7.1.23). Catalysed by NAD+ kinase: HD73_1430, HD73_4940.
Dihydrofolate <=> Folate. Dihydrofolate + NAD+ <=> Folate + NADH + H+ (R02235, EC 1.5.1.3). Catalysed by dihydrofolate reductase: HD73_2478.
Folate => Tetrahydrofolate. Tetrahydrofolate + 2 NAD+ <=> Folate + 2 NADH + 2 H+ (R00937, EC 1.5.1.3). Catalysed by dihydrofolate reductase: HD73_2478.
Tetrahydrofolate <=> THF-L-glutamate. ATP + Tetrahydrofolate + L-Glutamate <=> ADP + Orthophosphate + THF-L-glutamate (R00942, EC 6.3.2.17). Catalysed by dihydrofolate synthase / folylpolyglutamate synthase: HD73_4764.
Folate => Tetrahydrofolate. Tetrahydrofolate + 2 NADP+ <=> Folate + 2 NADPH + 2 H+ (R00940, EC 1.5.1.3). Catalysed by dihydrofolate reductase: HD73_2478.
Dihydrofolate <=> Folate. Dihydrofolate + NADP+ <=> Folate + NADPH + H+ (R02236, EC 1.5.1.3). Catalysed by dihydrofolate reductase: HD73_2478.
Thiamine => 5-(2-Hydroxyethyl)-4-methylthiazole + 4-Amino-5-hydroxymethyl-2-methylpyrimidine. Thiamine + H2O <=> 4-Amino-5-hydroxymethyl-2-methylpyrimidine + 5-(2-Hydroxyethyl)-4-methylthiazole + H+ (R02133, EC 3.5.99.2). Catalysed by thiaminase (transcriptional activator TenA): HD73_0860, HD73_3393.
4-Amino-5-hydroxymethyl-2-methylpyrimidine => 4-Amino-2-methyl-5-(phosphooxymethyl)pyrimidine. ATP + 4-Amino-5-hydroxymethyl-2-methylpyrimidine <=> ADP + 4-Amino-2-methyl-5-(phosphooxymethyl)pyrimidine (R03471, EC 2.7.1.49). Catalysed by hydroxymethylpyrimidine/phosphomethylpyrimidine kinase: HD73_0869.
5-(2-Hydroxyethyl)-4-methylthiazole => 4-Methyl-5-(2-phosphooxyethyl)thiazole. ATP + 5-(2-Hydroxyethyl)-4-methylthiazole <=> ADP + 4-Methyl-5-(2-phosphooxyethyl)thiazole (R04448, EC 2.7.1.50). Catalysed by hydroxyethylthiazole kinase: HD73_0505.
Enzyme N6-(dihydrolipoyl)lysine <=> Enzyme N6-(lipoyl)lysine. Enzyme N6-(dihydrolipoyl)lysine + NAD+ <=> Enzyme N6-(lipoyl)lysine + NADH + H+ (R07618, EC 1.8.1.4). Catalysed by dihydrolipoyl dehydrogenase: HD73_3217, HD73_4253, HD73_4465.
Pyridoxal <=> Pyridoxal phosphate. ATP + Pyridoxal <=> ADP + Pyridoxal phosphate (R00174, EC 2.7.1.35). Catalysed by pyridoxine kinase: HD73_5826.
L-Methionine => S-Adenosyl-L-methionine. Orthophosphate + Diphosphate + S-Adenosyl-L-methionine <=> ATP + L-Methionine + H2O (R00177, EC 2.5.1.6). Catalysed by S-adenosylmethionine synthetase: HD73_5073.
Nicotinate => Nicotinate D-ribonucleotide. Nicotinate D-ribonucleotide + Diphosphate + ADP + Orthophosphate <=> Nicotinate + 5-Phospho-alpha-D-ribose 1-diphosphate + ATP + H2O + H+ (R01724, EC 6.3.4.21). Catalysed by nicotinate phosphoribosyltransferase: HD73_0670, HD73_4997.
Cob(I)alamin => Cobamide coenzyme. ATP + Cob(I)alamin <=> Triphosphate + Cobamide coenzyme (R01492, EC 2.5.1.17). Catalysed by cob(I)alamin adenosyltransferase: HD73_1707.
Pyridoxine <=> Pyridoxine phosphate. ATP + Pyridoxine <=> ADP + Pyridoxine phosphate (R01909, EC 2.7.1.35). Catalysed by pyridoxine kinase: HD73_5826.
3-(4-Hydroxyphenyl)pyruvate => Homogentisate. 3-(4-Hydroxyphenyl)pyruvate + Oxygen <=> Homogentisate + CO2 (R02521, EC 1.13.11.27). Catalysed by 4-hydroxyphenylpyruvate dioxygenase: HD73_0218.
L-Cysteine => [Enzyme]-S-sulfanylcysteine. [Enzyme]-cysteine + L-Cysteine <=> [Enzyme]-S-sulfanylcysteine + L-Alanine (R07460, EC 2.8.1.7). Catalysed by cysteine desulfurase: HD73_4707, HD73_4739, HD73_4946.
Octanoic acid => [Lipoyl-carrier protein E2]-N6-octanoyl-L-lysine. ATP + Octanoic acid + Lipoyl-carrier protein E2 <=> [Lipoyl-carrier protein E2]-N6-octanoyl-L-lysine + AMP + Diphosphate (R12429, EC 6.3.1.20). Catalysed by lipoate---protein ligase: HD73_1243.
7,8-Dihydrobiopterin => Tetrahydrobiopterin. Tetrahydrobiopterin + NADP+ <=> 7,8-Dihydrobiopterin + NADPH + H+ (R11765, EC 1.5.1.3). Catalysed by dihydrofolate reductase: HD73_2478.
THF-polyglutamate <=> THF-polyglutamate. ATP + THF-polyglutamate(n) + L-Glutamate <=> ADP + Orthophosphate + THF-polyglutamate(n+1) (R04241, EC 6.3.2.17). Catalysed by dihydrofolate synthase / folylpolyglutamate synthase: HD73_4764.

Modules complete in this genome:
Riboflavin biosynthesis, plants and bacteria, GTP => riboflavin/FMN/FAD (M00125)
Tetrahydrofolate biosynthesis, GTP => THF (M00126)
Adenine ribonucleotide biosynthesis, IMP => ADP,ATP (M00049)
Pyrimidine ribonucleotide biosynthesis, UMP => UDP/UTP,CDP/CTP (M00052)
C1-unit interconversion, prokaryotes (M00140)
NAD biosynthesis, aspartate => quinolinate => NAD (M00115)
Menaquinone biosynthesis, chorismate (+ polyprenyl-PP) => menaquinol (M00116)
Pantothenate biosynthesis, valine/L-aspartate => pantothenate (M00119)
Coenzyme A biosynthesis, pantothenate => CoA (M00120)
Biotin biosynthesis, pimeloyl-ACP/CoA => biotin (M00123)
Pimeloyl-ACP biosynthesis, BioC-BioH pathway, malonyl-ACP => pimeloyl-ACP (M00572)
Siroheme biosynthesis, glutamyl-tRNA => siroheme (M00846)
Lipoic acid biosynthesis, animals and bacteria, octanoyl-ACP => dihydrolipoyl-H => dihydrolipoyl-E2 (M00883)
Molybdenum cofactor biosynthesis, GTP => molybdenum cofactor (M00880)
Heme biosynthesis, bacteria, glutamyl-tRNA => coproporphyrin III => heme (M00926)
Pyridoxal phosphate biosynthesis, R5P + glyceraldehyde-3P + glutamine => pyridoxal-P (M00916)
